A KEGG organism pathway
Organism: Staphylococcus aureus subsp. aureus ST228/10388 (MRSA) (Prokaryotes > Bacteria > Bacilli > Staphylococcus)
Genes are placed on KEGG's reference pathway by orthology. The organism may not use every step.

Reaction sequence 1 (genes listed for only part of it)
1) L-Aspartate => 4-Phospho-L-aspartate. ATP + L-Aspartate <=> ADP + 4-Phospho-L-aspartate (R00480, EC 2.7.2.4). Catalysed by aspartate kinase: SAI1T1_2009530, lysC (SAI1T1_2010060).
2) 4-Phospho-L-aspartate => L-Aspartate 4-semialdehyde. L-Aspartate 4-semialdehyde + Orthophosphate + NADP+ <=> 4-Phospho-L-aspartate + NADPH + H+ (R02291, EC 1.2.1.11). Catalysed by aspartate-semialdehyde dehydrogenase: asd (SAI1T1_2010070).
3) L-Aspartate 4-semialdehyde <=> L-Homoserine. L-Homoserine + NAD+ <=> L-Aspartate 4-semialdehyde + NADH + H+ (R01773, EC 1.1.1.3). Catalysed by homoserine dehydrogenase: dhoM (SAI1T1_2009540). Alternatively: L-Homoserine + NADP+ <=> L-Aspartate 4-semialdehyde + NADPH + H+ (R01775, EC 1.1.1.3). Catalysed by homoserine dehydrogenase: dhoM.
4) L-Homoserine <=> O-Succinyl-L-homoserine. Succinyl-CoA + L-Homoserine <=> CoA + O-Succinyl-L-homoserine (R01777, EC 2.3.1.46). Catalysed by homoserine O-acetyltransferase/O-succinyltransferase: SAI1T1_2000100.
5) O-Succinyl-L-homoserine => L-Cystathionine. O-Succinyl-L-homoserine + L-Cysteine <=> L-Cystathionine + Succinate (R03260, EC 2.5.1.48). Catalysed by cystathionine gamma-synthase: SAI1T1_2002770.
6) From the product of step 3: L-Homoserine => O-Phospho-L-homoserine. ATP + L-Homoserine <=> ADP + O-Phospho-L-homoserine (R01771, EC 2.7.1.39). Catalysed by homoserine kinase: thrB (SAI1T1_2009560).
7) O-Phospho-L-homoserine => L-Cystathionine. Reaction R13363. No gene is listed for this step.
8) L-Cystathionine => L-Homocysteine. L-Cystathionine + H2O <=> L-Homocysteine + Ammonia + Pyruvate (R01286, EC 4.4.1.13). Catalysed by cysteine-S-conjugate beta-lyase: SAI1T1_2002760.
9) L-Homocysteine => L-Methionine. 5-Methyltetrahydrofolate + L-Homocysteine <=> Tetrahydrofolate + L-Methionine (R00946, EC 2.1.1.13). Catalysed by methionine synthase / methylenetetrahydrofolate reductase (NADH): SAI1T1_2002750. Alternatively: 5-Methyltetrahydropteroyltri-L-glutamate + L-Homocysteine <=> Tetrahydropteroyltri-L-glutamate + L-Methionine (R04405, EC 2.1.1.14). Catalysed by 5-methyltetrahydropteroyltriglutamate--homocysteine methyltransferase: metE (SAI1T1_2002740).

Reaction sequence 2
1) L-Serine <=> O-Acetyl-L-serine. L-Serine + Acetyl-CoA <=> O-Acetyl-L-serine + CoA (R00586, EC 2.3.1.30). Catalysed by serine O-acetyltransferase: cysE (SAI1T1_2004060).
2) O-Acetyl-L-serine + Hydrogen sulfide => L-Cysteine. O-Acetyl-L-serine + Hydrogen sulfide <=> L-Cysteine + Acetate (R00897, EC 2.5.1.47). Catalysed by cysteine synthase: cysK (SAI1T1_2003810).

Reaction sequence 3 (genes listed for only part of it)
1) L-Methionine => S-Adenosyl-L-methionine. Orthophosphate + Diphosphate + S-Adenosyl-L-methionine <=> ATP + L-Methionine + H2O (R00177, EC 2.5.1.6). Catalysed by S-adenosylmethionine synthetase: metK (SAI1T1_2013110).
2) S-Adenosyl-L-methionine => S-Adenosyl-L-homocysteine. Reaction R10404. No gene is listed for this step.
3) S-Adenosyl-L-homocysteine => S-Ribosyl-L-homocysteine. S-Adenosyl-L-homocysteine + H2O <=> S-Ribosyl-L-homocysteine + Adenine (R00194, EC 3.2.2.9). Catalysed by adenosylhomocysteine nucleosidase: pfs (SAI1T1_2011630).
4) S-Ribosyl-L-homocysteine => L-Homocysteine. S-Ribosyl-L-homocysteine <=> (S)-4,5-Dihydroxypentane-2,3-dione + L-Homocysteine (R01291, EC 4.4.1.21). Catalysed by S-ribosylhomocysteine lyase: luxS (SAI1T1_2015740).
5) L-Homocysteine => L-Cystathionine. O-Acetyl-L-serine + L-Homocysteine <=> L-Cystathionine + Acetate (R10305, EC 2.5.1.134). Catalysed by cystathionine beta-synthase (O-acetyl-L-serine): SAI1T1_2003350.
6) L-Cystathionine <=> L-Cysteine. L-Cystathionine + H2O <=> L-Cysteine + Ammonia + 2-Oxobutanoate (R01001, EC 4.4.1.1). Catalysed by cystathionine gamma-lyase / homocysteine desulfhydrase: yrhB (SAI1T1_2003360).

Further reactions
- 5'-Methylthioadenosine => 5-Methylthio-D-ribose. 5'-Methylthioadenosine + H2O <=> Adenine + 5-Methylthio-D-ribose (R01401, EC 3.2.2.9). Catalysed by adenosylhomocysteine nucleosidase: pfs.
- 5'-Methylthioadenosine => S-Methyl-5-thio-D-ribose 1-phosphate. 5'-Methylthioadenosine + Orthophosphate <=> Adenine + S-Methyl-5-thio-D-ribose 1-phosphate (R01402, EC 2.4.2.28). Catalysed by purine-nucleoside/S-methyl-5'-thioadenosine phosphorylase / adenosine deaminase: SAI1T1_2008430.
- 4-Methylthio-2-oxobutanoic acid <=> L-Methionine. L-Glutamine + 4-Methylthio-2-oxobutanoic acid <=> 2-Oxoglutaramate + L-Methionine (R12507, EC 2.6.1.117). Catalysed by L-glutamine---4-(methylsulfanyl)-2-oxobutanoate aminotransferase: SAI1T1_2019050.
- L-Homoserine => O-Acetyl-L-homoserine. Acetyl-CoA + L-Homoserine <=> CoA + O-Acetyl-L-homoserine (R01776, EC 2.3.1.31). Catalysed by homoserine O-acetyltransferase/O-succinyltransferase: SAI1T1_2000100.
- O-Acetyl-L-homoserine => L-Homocysteine. O-Acetyl-L-homoserine + Thiosulfate + Thioredoxin + H+ <=> L-Homocysteine + Sulfite + Thioredoxin disulfide + Acetate (R02026). Catalysed by cystathionine gamma-synthase: SAI1T1_2002770.
- O-Acetyl-L-homoserine => L-Cystathionine. O-Acetyl-L-homoserine + L-Cysteine <=> L-Cystathionine + Acetate (R03217, EC 2.5.1.48). Catalysed by cystathionine gamma-synthase: SAI1T1_2002770.
- O-Succinyl-L-homoserine => 2-Oxobutanoate. O-Succinyl-L-homoserine + H2O <=> 2-Oxobutanoate + Succinate + Ammonia (R00999, EC 2.5.1.48). Catalysed by cystathionine gamma-synthase: SAI1T1_2002770.
- 2-Oxobutanoate <=> (S)-2-Aminobutanoate. (S)-2-Aminobutanoate + 2-Oxoglutarate <=> 2-Oxobutanoate + L-Glutamate (R10991, EC 2.6.1.42). Catalysed by branched-chain amino acid aminotransferase: ilvE (SAI1T1_2004250).
- O-Succinyl-L-homoserine => L-Homocysteine. O-Succinyl-L-homoserine + Hydrogen sulfide <=> L-Homocysteine + Succinate (R01288, EC 2.5.1.48). Catalysed by cystathionine gamma-synthase: SAI1T1_2002770.
- L-Cysteine <=> Pyruvate. L-Cysteine + H2O <=> Hydrogen sulfide + Pyruvate + Ammonia (R00782, EC 4.4.1.1, 4.4.1.13). Catalysed by cysteine-S-conjugate beta-lyase: SAI1T1_2002760; cystathionine gamma-lyase / homocysteine desulfhydrase: yrhB.
- Mercaptopyruvate => 3-Mercaptolactate. 3-Mercaptolactate + NAD+ <=> Mercaptopyruvate + NADH + H+ (R03104, EC 1.1.1.27). Catalysed by L-lactate dehydrogenase: ldh (SAI1T1_2001840), ldh2 (SAI1T1_2019430).
- L-Cystine => Thiocysteine. L-Cystine + H2O <=> Pyruvate + Ammonia + Thiocysteine (R02408, EC 4.4.1.1, 4.4.1.13). Catalysed by cysteine-S-conjugate beta-lyase: SAI1T1_2002760; cystathionine gamma-lyase / homocysteine desulfhydrase: yrhB.
- L-Serine => Dehydroalanine. L-Serine <=> Dehydroalanine + H2O (R00590, EC 4.3.1.17). Catalysed by L-serine dehydratase: SAI1T1_2018850, SAI1T1_2018860.
- 3-Phosphonooxypyruvate <=> 3-Phospho-D-glycerate. 3-Phospho-D-glycerate + NAD+ <=> 3-Phosphonooxypyruvate + NADH + H+ (R01513, EC 1.1.1.95). Catalysed by D-3-phosphoglycerate dehydrogenase / 2-oxoglutarate reductase: serA (SAI1T1_2012610).
- O-Phospho-L-serine => L-Cysteine. O-Phospho-L-serine + Hydrogen sulfide <=> L-Cysteine + Orthophosphate (R07274, EC 2.5.1.47). Catalysed by cysteine synthase: cysK.

The pathway described above: Cysteine and methionine metabolism - Staphylococcus aureus subsp. aureus ST228/10388 (MRSA)
KEGG pathway saut00270
Class: Metabolism > Amino acid metabolism

Cysteine and methionine are sulfur-containing amino acids. Cysteine is synthesized from serine through different pathways in different organism groups. In bacteria and plants, cysteine is converted from serine (via acetylserine) by transfer of hydrogen sulfide. In animals, methionine-derived homocysteine is used as sulfur source and its condensation product with serine (cystathionine) is converted to cysteine. Cysteine is metabolized to pyruvate in multiple routes. Methionine is an essential amino acid, which animals cannot synthesize. In bacteria and plants, methionine is synthesized from aspartate. S-Adenosylmethionine (SAM), synthesized from methionine and ATP, is a methyl group donor in many important transfer reactions including DNA methylation for regulation of gene expression. SAM may also be used to regenerate methionine in the methionine salvage pathway.

Modules complete in this genome
- Cysteine biosynthesis, serine => cysteine (M00021)
- Methionine biosynthesis, aspartate => homoserine => methionine (M00017)
